One subsystem of AGORA2 Escherichia coli 53638, a genome-scale metabolic model of Escherichia coli 53638, version 2.01: 15 reactions and 30 genes.

1. N-Acetylneuraminate lyase, EC 4.1.3.3
   N-acetylneuraminate => N-acetyl-D-mannosamine + Pyruvate  (cytosol)
   Genes: (WP_000224714.1 or EC53638_RS13250) or (WP_000224714.1 or EC53638_RS13250)
   Rhea 23299; KEGG R01811; MetaNetX MNXR95296

2. N-Acetyl-D-Mannosamine Kinase, EC 2.7.1.60
   N-acetyl-D-mannosamine + ATP => N-acetyl-D-mannosamine 6-phosphate(2-) + ADP + H+  (cytosol)
   Genes: WP_000209020.1 or EC53638_RS13265
   Rhea 25256; KEGG R02705; MetaNetX MNXR95805

3. N-acetylmannosamine 6-phosphate epimerase, EC 5.1.3.9
   N-acetyl-D-mannosamine 6-phosphate(2-) <=> N-acetyl-D-glucosamine 6-phosphate(2-)  (cytosol)
   Genes: EC53638_RS13260 or WP_001300570.1
   MetaNetX MNXR81674

4. Phosphoacetylglucosamine Mutase, EC 5.4.2.3
   N-acetyl-D-glucosamine 6-phosphate(2-) <=> N-Acetyl-D-glucosamine 1-phosphate  (cytosol)
   Genes: WP_000090611.1 or EC53638_RS06965 or WP_000816471.1
   MetaNetX MNXR95250

5. UDP-N-Acetylglucosamine Diphosphorylase, EC 2.7.7.23
   N-Acetyl-D-glucosamine 1-phosphate + H+ + UTP => Diphosphate + UDP-N-acetyl-alpha-D-glucosamine(2-)  (cytosol)
   Genes: 344610.7.2464_5_4.peg
   MetaNetX MNXR105033

6. UDP-N-Acetylglucosamine 4-Epimerase, EC 5.1.3.7
   UDP-N-acetyl-alpha-D-glucosamine(2-) <=> UDP-N-acetyl-D-galactosamine(2-)  (cytosol)
   Genes: EC53638_RS02800 or (WP_001265438.1 or EC53638_RS02800 or EC53638_RS20320)
   MetaNetX MNXR55978

7. UDP-N-acetylglucosamine acyltransferase, EC 2.3.1.129
   (R)-3-Hydroxytetradecanoyl-[acyl-carrier protein] + UDP-N-acetyl-alpha-D-glucosamine(2-) <=> acyl carrier protein + UDP-3-O-(3-hydroxytetradecanoyl)-N-acetylglucosamine  (cytosol)
   Genes: WP_000565966.1 or EC53638_RS05645
   MetaNetX MNXR38095

8. UDP-N-acetylglucosamine 1-carboxyvinyltransferase (EC 2.5.1.7)
   Phosphoenolpyruvate + UDP-N-acetyl-alpha-D-glucosamine(2-) <=> phosphate + UDP-N-acetyl-3-O-(1-carboxyvinyl)-D-glucosamine  (cytosol)
   Genes: WP_000357259.1 or EC53638_RS13405
   MetaNetX MNXR55980

9. N-Acetylglucosamine-6-Phosphate Deacetylase, EC 3.5.1.25
   N-acetyl-D-glucosamine 6-phosphate(2-) + H2O => Acetate + D-Glucosamine 6-phosphate  (cytosol)
   Genes: WP_001300610.1 or EC53638_RS03275 or WP_000271144.1
   Rhea 22939; KEGG R02059; MetaNetX MNXR95528

10. Glucosamine-6-Phosphate Deaminase, EC 3.5.99.6
   D-Glucosamine 6-phosphate + H2O => D-Fructose 6-phosphate + Ammonium  (cytosol)
   Genes: WP_071779503.1 or WP_000766900.1 or EC53638_RS03270 or WP_001237072.1
   Rhea 12175; KEGG R00765; MetaNetX MNXR99905

11. Glutamine-Fructose-6-Phosphate Transaminase, EC 2.6.1.16
   D-Fructose 6-phosphate + L-glutamine => D-Glucosamine 6-phosphate + L-glutamate  (cytosol)
   Genes: 344610.7.2465.peg
   MetaNetX MNXR100107

12. Hexosaminidase, EC 3.2.1.52
   N,N-diacetylchitobiose + H2O <=> 2 N-acetyl-D-glucosamine  (cytosol)
   Genes: WP_000529318.1
   MetaNetX MNXR5635

13. UDPglucosamine 4-epimerase
   UDP-glucosamine <=> UDP-galactosamine  (cytosol)
   Genes: WP_001265438.1 or EC53638_RS20320 or EC53638_RS02800

14. Hexokinase (D-Glucosamine:ATP), EC 2.7.1.1, 2.7.1.8
   ATP + D-Glucosamine => ADP + D-Glucosamine 6-phosphate + H+  (cytosol)
   Genes: WP_001208132.1 or EC53638_RS19480
   Rhea 10951; KEGG R01961; MetaNetX MNXR100613

15. UDPgalactopyranose mutase, EC 5.4.99.9
   UDP-D-galactose(2-) => UDP-D-galacto-1,4-furanose  (cytosol)
   Genes: WP_000872943.1 or EC53638_RS20365
   MetaNetX MNXR55999

Genes: WP_000090611.1, EC53638_RS06965, WP_000816471.1, WP_000224714.1, EC53638_RS13250, WP_001300610.1, EC53638_RS03275, WP_000271144.1, WP_000529318.1, EC53638_RS13260, WP_001300570.1, WP_000209020.1, EC53638_RS13265, WP_001265438.1, EC53638_RS20320, EC53638_RS02800, WP_071779503.1, WP_000766900.1, EC53638_RS03270, WP_001237072.1, 344610.7.2465.peg, WP_001208132.1, EC53638_RS19480, WP_000565966.1, EC53638_RS05645, WP_000357259.1, EC53638_RS13405, 344610.7.2464_5_4.peg, WP_000872943.1, EC53638_RS20365

Subsystem: Aminosugar metabolism